Cardiolipin Biosynthesis CL(18:4(6Z,9Z,12Z,15Z)/16:1(9Z)/22:5(4Z,7Z,10Z,13Z,16Z)/14:0) (SMP0659957)

Organism: Rattus norvegicus
Category: Metabolite Pathway / Metabolic
Propagated by homology from S

Summary:
Cardiolipin (CL) is an important component of the inner mitochondrial membrane where it constitutes about 20% of the total lipid composition. It is essential for the optimal function of numerous enzymes that are involved in mitochondrial energy metabolism (Wikipedia). Cardiolipin biosynthesis occurs mainly in the mitochondria, but there also exists an alternative synthesis route for CDP-diacylglycerol that takes place in the endoplasmic reticulum. This second route may supplement this pathway. All membrane-localized enzymes are coloured dark green in the image. First, dihydroxyacetone phosphate (or glycerone phosphate) from glycolysis is used by the cytosolic enzyme glycerol-3-phosphate dehydrogenase [NAD(+)] to synthesize sn-glycerol 3-phosphate. Second, the mitochondrial outer membrane enzyme glycerol-3-phosphate acyltransferase esterifies an acyl-group to the sn-1 position of sn-glycerol 3-phosphate to form 1-acyl-sn-glycerol 3-phosphate (lysophosphatidic acid or LPA). Third, the enzyme 1-acyl-sn-glycerol-3-phosphate acyltransferase converts LPA into phosphatidic acid (PA or 1,2-diacyl-sn-glycerol 3-phosphate) by esterifying an acyl-group to the sn-2 position of the glycerol backbone. PA is then transferred to the inner mitochondrial membrane to continue cardiolipin synthesis. Fourth, magnesium-dependent phosphatidate cytidylyltransferase catalyzes the conversion of PA into CDP-diacylglycerol. Fifth, CDP-diacylglycerol--glycerol-3-phosphate 3-phosphatidyltransferase synthesizes phosphatidylglycerophosphate (PGP). Sixth, phosphatidylglycerophosphatase and protein-tyrosine phosphatase dephosphorylates PGP to form phosphatidylglycerol (PG). Last, cardiolipin synthase catalyzes the synthesis of cardiolipin by transferring a phosphatidyl group from a second CDP-diacylglycerol to PG. It requires a divalent metal cation cofactor.

References:
PMID 15057822, PMID 22673903, PMID 15489334, PMID 15632090